Path2Models BMID000000141487: Primary bile acid biosynthesis
Organism: Beutenbergia cavernae (strain ATCC BAA-8 / DSM 12333 / NBRC 16432)
3 reactions and 1 gene.
The model assigns no subsystems; reactions are grouped by the KEGG pathway of their KEGG reaction, so a group may be only a fragment of its pathway. Arrows are two-way because the pipeline did not curate directions.

1. 3alpha,7alpha-dihydroxy-5beta-cholanoyl-CoA:taurine N-choloyltransferase (MNXR933_i), EC 2.3.1.65
   H(+) + CoA + taurochenodeoxycholate ⇌ taurine + chenodeoxycholoyl-CoA  (intracellular)
   Genes: MetaCyc_GI1Z_2310_MONOMER

2. 3alpha,7alpha-dihydroxy-5beta-cholanoyl-CoA:glycine N-choloyltransferase (MNXR932_i), EC 2.3.1.65
   H(+) + CoA + glycochenodeoxycholate ⇌ glycine + chenodeoxycholoyl-CoA  (intracellular)
   Genes: MetaCyc_GI1Z_2310_MONOMER

3. Choloyl-CoA:glycine N-choloyltransferase (MNXR929_i), EC 2.3.1.65
   H(+) + CoA + glycocholate ⇌ glycine + choloyl-CoA  (intracellular)
   Genes: MetaCyc_GI1Z_2310_MONOMER